Pathway: Metabolic pathways - Staphylococcus capitis subsp. capitis (part 3 of 6)
KEGG pathway scap01100
Organism: Staphylococcus capitis subsp. capitis (Prokaryotes > Bacteria > Bacilli > Staphylococcus)
Genes are placed on KEGG's reference pathway by orthology. The organism may not use every step.

[Fatty acid biosynthesis, initiation (module M00082, complete in this genome)]
3. From the substrate of step 1: Acetyl-CoA <=> Acetyl-[acyl-carrier protein]. Reaction R01624. No gene is listed for this step.
4. Acetyl-[acyl-carrier protein] + Malonyl-[acyl-carrier protein] <=> Acetoacetyl-[acp]. Reaction R04355 (fabF), as in step 1 of module M00083.
  Alternative to steps 3-4: Acetyl-CoA + Malonyl-[acyl-carrier protein] <=> Acetoacetyl-[acp]. Acetyl-CoA + Malonyl-[acyl-carrier protein] <=> Acetoacetyl-[acp] + CoA + CO2 (R10707, EC 2.3.1.180). Catalysed by 3-oxoacyl-[acyl-carrier-protein] synthase III: fabH (AYP1020_0247).

[Proline metabolism (module M00972, complete in this genome)]
1. L-Ornithine <=> L-Glutamate 5-semialdehyde. L-Ornithine + 2-Oxoglutarate <=> L-Glutamate 5-semialdehyde + L-Glutamate (R00667, EC 2.6.1.13). Catalysed by ornithine--oxo-acid transaminase: rocD2 (AYP1020_0227).
2. L-Glutamate 5-semialdehyde <=> (S)-1-Pyrroline-5-carboxylate. L-Glutamate 5-semialdehyde <=> (S)-1-Pyrroline-5-carboxylate + H2O (R03314). Non-enzymatic.
3. (S)-1-Pyrroline-5-carboxylate <=> L-Proline. L-Proline + NAD+ <=> (S)-1-Pyrroline-5-carboxylate + NADH + H+ (R01248, EC 1.5.1.2). Catalysed by pyrroline-5-carboxylate reductase: proC (AYP1020_0805). Alternatively: L-Proline + NADP+ <=> (S)-1-Pyrroline-5-carboxylate + NADPH + H+ (R01251, EC 1.5.1.2). Catalysed by pyrroline-5-carboxylate reductase: proC.
4. L-Proline <=> (S)-1-Pyrroline-5-carboxylate. L-Proline + Quinone <=> (S)-1-Pyrroline-5-carboxylate + Hydroquinone (R01253, EC 1.5.5.2). Catalysed by proline dehydrogenase: fadM (AYP1020_1045).

[Thiamine salvage pathway, HMP/HET => TMP (module M00899, complete in this genome)]
1. 5-(2-Hydroxyethyl)-4-methylthiazole <=> 4-Methyl-5-(2-phosphooxyethyl)thiazole. ATP + 5-(2-Hydroxyethyl)-4-methylthiazole <=> ADP + 4-Methyl-5-(2-phosphooxyethyl)thiazole (R04448, EC 2.7.1.50). Catalysed by hydroxyethylthiazole kinase: thiM (AYP1020_1279).
2. New starting compound: 4-Amino-5-hydroxymethyl-2-methylpyrimidine <=> 4-Amino-2-methyl-5-(phosphooxymethyl)pyrimidine. ATP + 4-Amino-5-hydroxymethyl-2-methylpyrimidine <=> ADP + 4-Amino-2-methyl-5-(phosphooxymethyl)pyrimidine (R03471, EC 2.7.1.49). Catalysed by hydroxymethylpyrimidine/phosphomethylpyrimidine kinase: thiD (AYP1020_1280).
3. 4-Amino-2-methyl-5-(phosphooxymethyl)pyrimidine <=> 4-Amino-5-hydroxymethyl-2-methylpyrimidine diphosphate. ATP + 4-Amino-2-methyl-5-(phosphooxymethyl)pyrimidine <=> ADP + 4-Amino-5-hydroxymethyl-2-methylpyrimidine diphosphate (R04509, EC 2.7.4.7). Catalysed by hydroxymethylpyrimidine/phosphomethylpyrimidine kinase: thiD.
4. 4-Amino-5-hydroxymethyl-2-methylpyrimidine diphosphate + 4-Methyl-5-(2-phosphooxyethyl)thiazole <=> Thiamin monophosphate. 4-Amino-5-hydroxymethyl-2-methylpyrimidine diphosphate + 4-Methyl-5-(2-phosphooxyethyl)thiazole <=> Diphosphate + Thiamin monophosphate (R03223, EC 2.5.1.3). Catalysed by thiamine-phosphate pyrophosphorylase: thiE (AYP1020_1278).

[C10-C20 isoprenoid biosynthesis, bacteria (module M00364, complete in this genome)]
1. Dimethylallyl diphosphate + Isopentenyl diphosphate <=> Geranyl diphosphate. Dimethylallyl diphosphate + Isopentenyl diphosphate <=> Diphosphate + Geranyl diphosphate (R01658, EC 2.5.1.1). Catalysed by geranylgeranyl diphosphate synthase, type II: AYP1020_0820.
2. Geranyl diphosphate + Isopentenyl diphosphate <=> trans,trans-Farnesyl diphosphate. Geranyl diphosphate + Isopentenyl diphosphate <=> Diphosphate + trans,trans-Farnesyl diphosphate (R02003, EC 2.5.1.10). Catalysed by geranylgeranyl diphosphate synthase, type II: AYP1020_0820.
3. trans,trans-Farnesyl diphosphate + Isopentenyl diphosphate <=> Geranylgeranyl diphosphate. trans,trans-Farnesyl diphosphate + Isopentenyl diphosphate <=> Diphosphate + Geranylgeranyl diphosphate (R02061, EC 2.5.1.29). Catalysed by geranylgeranyl diphosphate synthase, type II: AYP1020_0820.

[UDP-Glc biosynthesis, Glc => UDP-Glc (module M00549, complete in this genome)]
1. alpha-D-Glucose <=> alpha-D-Glucose 6-phosphate. Reaction R01786 (glcK), as in step 1 of module M00001.
2. alpha-D-Glucose 6-phosphate <=> D-Glucose 1-phosphate. D-Glucose 1-phosphate <=> alpha-D-Glucose 6-phosphate (R00959, EC 5.4.2.2). Catalysed by phosphoglucomutase: pgcA (AYP1020_0378).
3. D-Glucose 1-phosphate <=> UDP-glucose. UTP + D-Glucose 1-phosphate <=> Diphosphate + UDP-glucose (R00289, EC 2.7.7.9). Catalysed by UTP--glucose-1-phosphate uridylyltransferase: gtaB (AYP1020_1654).

[Betaine biosynthesis, choline => betaine (module M00555, complete in this genome)]
1. Choline <=> Betaine aldehyde. Choline + Acceptor <=> Betaine aldehyde + Reduced acceptor (R01025, EC 1.1.99.1). Catalysed by choline dehydrogenase: betA (AYP1020_1791).
2. Betaine aldehyde <=> Betaine. Betaine aldehyde + NAD+ + H2O <=> Betaine + NADH + 2 H+ (R02565, EC 1.2.1.8). Catalysed by betaine-aldehyde dehydrogenase: gbsA (AYP1020_1792). Alternatively: Betaine aldehyde + NADP+ + H2O <=> Betaine + NADPH + 2 H+ (R02566, EC 1.2.1.8). Catalysed by betaine-aldehyde dehydrogenase: gbsA.

[Pyruvate oxidation, pyruvate => acetyl-CoA (module M00307, complete in this genome)]
1. Pyruvate + Thiamin diphosphate => 2-(alpha-Hydroxyethyl)thiamine diphosphate. Pyruvate + Thiamin diphosphate <=> 2-(alpha-Hydroxyethyl)thiamine diphosphate + CO2 (R00014, EC 1.2.4.1, 2.2.1.6). Catalysed by pyruvate dehydrogenase E1 component subunit alpha: pdhA (AYP1020_0417); pyruvate dehydrogenase E1 component subunit beta: pdhB (AYP1020_0418); acetolactate synthase I/II/III large subunit: ilvB, alsS; acetolactate synthase I/III small subunit: AYP1020_1243.
2. 2-(alpha-Hydroxyethyl)thiamine diphosphate + Enzyme N6-(lipoyl)lysine <=> [Dihydrolipoyllysine-residue acetyltransferase] S-acetyldihydrolipoyllysine + Thiamin diphosphate (R03270, EC 1.2.4.1). Catalysed by pyruvate dehydrogenase E1 component subunit alpha: pdhA; pyruvate dehydrogenase E1 component subunit beta: pdhB.
3. [Dihydrolipoyllysine-residue acetyltransferase] S-acetyldihydrolipoyllysine => Acetyl-CoA + Enzyme N6-(dihydrolipoyl)lysine. Acetyl-CoA + Enzyme N6-(dihydrolipoyl)lysine <=> CoA + [Dihydrolipoyllysine-residue acetyltransferase] S-acetyldihydrolipoyllysine (R02569, EC 2.3.1.12). Catalysed by pyruvate dehydrogenase E2 component (dihydrolipoyllysine-residue acetyltransferase): pdhC_1 (AYP1020_0419).
  Alternative to steps 1-3: Pyruvate <=> Acetyl-CoA. Pyruvate + CoA + NAD+ <=> Acetyl-CoA + CO2 + NADH + H+ (R00209, EC 1.2.1.104). Catalysed by pyruvate dehydrogenase E1 component subunit alpha: pdhA; pyruvate dehydrogenase E1 component subunit beta: pdhB; dihydrolipoyl dehydrogenase: pdhD, lpd3; pyruvate dehydrogenase E2 component (dihydrolipoyllysine-residue acetyltransferase): pdhC_1. Alternatively: 2 Reduced ferredoxin + Acetyl-CoA + CO2 + 2 H+ <=> 2 Oxidized ferredoxin + Pyruvate + CoA (R01196, EC 1.2.7.11). Catalysed by 2-oxoglutarate/2-oxoacid ferredoxin oxidoreductase subunit alpha: korA; 2-oxoglutarate/2-oxoacid ferredoxin oxidoreductase subunit beta: korB.
4. Enzyme N6-(dihydrolipoyl)lysine <=> Enzyme N6-(lipoyl)lysine. Reaction R07618 (pdhD, lpd3), as in step 6 of module M00009.

[Arginine biosynthesis, ornithine => arginine (module M00844, complete in this genome)]
1. Carbamoyl phosphate + L-Ornithine <=> L-Citrulline. Carbamoyl phosphate + L-Ornithine <=> Orthophosphate + L-Citrulline (R01398, EC 2.1.3.3). Catalysed by ornithine carbamoyltransferase: arcB (AYP1020_1837), argF (AYP1020_1959).
2. L-Citrulline + L-Aspartate <=> N-(L-Arginino)succinate. ATP + L-Citrulline + L-Aspartate <=> AMP + Diphosphate + N-(L-Arginino)succinate (R01954, EC 6.3.4.5). Catalysed by argininosuccinate synthase: argG (AYP1020_0231).
3. N-(L-Arginino)succinate <=> L-Arginine + Fumarate. N-(L-Arginino)succinate <=> Fumarate + L-Arginine (R01086, EC 4.3.2.1). Catalysed by argininosuccinate lyase: argH1 (AYP1020_0230).

[Staphyloferrin A biosynthesis, L-ornithine => staphyloferrin A (module M00876, complete in this genome)]
1. L-Ornithine <=> D-Ornithine (R00672, EC 5.1.1.12). Catalysed by ornithine racemase: AYP1020_1371.
2. D-Ornithine + Citrate <=> N5-Citryl-D-ornithine. D-Ornithine + Citrate + ATP <=> N5-Citryl-D-ornithine + AMP + Diphosphate (R12353, EC 6.3.2.58). Catalysed by D-ornithine---citrate ligase: iucC (AYP1020_1374).
3. N5-Citryl-D-ornithine + Citrate <=> Staphyloferrin A. N5-Citryl-D-ornithine + Citrate + ATP <=> Staphyloferrin A + AMP + Diphosphate (R12354, EC 6.3.2.57). Catalysed by staphyloferrin A synthase: iucA (AYP1020_1372).

[Lipoic acid biosynthesis, animals and bacteria, octanoyl-ACP => dihydrolipoyl-H => dihydrolipoyl-E2 (module M00883, complete in this genome)]
1. Octanoyl-[acp] <=> [Glycine cleavage system H]-N6-octanoyl-L-lysine. Octanoyl-[acp] + Glycine cleavage system H <=> [Glycine cleavage system H]-N6-octanoyl-L-lysine + Acyl-carrier protein (R12428, EC 2.3.1.181). Catalysed by lipoyl(octanoyl) transferase: lipM (AYP1020_0831).
2. [Glycine cleavage system H]-N6-octanoyl-L-lysine <=> Dihydrolipoylprotein. [Glycine cleavage system H]-N6-octanoyl-L-lysine + [Fe-S] cluster scaffold protein carrying a [4Fe-4S]2+ cluster + 2 S-Adenosyl-L-methionine + 2 Reduced [2Fe-2S] ferredoxin + 8 H+ <=> Dihydrolipoylprotein + [Fe-S] cluster scaffold protein + 2 Hydrogen sulfide + 4 Fe2+ + 2 L-Methionine + 2 5'-Deoxyadenosine + 2 Oxidized [2Fe-2S] ferredoxin (R12424, EC 2.8.1.8). Catalysed by lipoyl synthase: lipA_1 (AYP1020_0195).
3. Dihydrolipoylprotein <=> Enzyme N6-(dihydrolipoyl)lysine. Dihydrolipoylprotein + Lipoyl-carrier protein E2 <=> Glycine cleavage system H + Enzyme N6-(dihydrolipoyl)lysine (R12432, EC 2.3.1.204). Catalysed by lipoyl-[GcvH]:protein N-lipoyltransferase: lipL (AYP1020_2339).

[Cysteine biosynthesis, serine => cysteine (module M00021, complete in this genome)]
1. L-Serine <=> O-Acetyl-L-serine. L-Serine + Acetyl-CoA <=> O-Acetyl-L-serine + CoA (R00586, EC 2.3.1.30). Catalysed by serine O-acetyltransferase: cysE (AYP1020_2277).
2. O-Acetyl-L-serine + Hydrogen sulfide <=> L-Cysteine. O-Acetyl-L-serine + Hydrogen sulfide <=> L-Cysteine + Acetate (R00897, EC 2.5.1.47). Catalysed by cysteine synthase: cysK (AYP1020_2245).

[Phosphate acetyltransferase-acetate kinase pathway, acetyl-CoA => acetate (module M00579, complete in this genome)]
1. Acetyl-CoA <=> Acetyl phosphate. Acetyl-CoA + Orthophosphate <=> CoA + Acetyl phosphate (R00230, EC 2.3.1.8). Catalysed by phosphate acetyltransferase: pta (AYP1020_2338).
2. Acetyl phosphate <=> Acetate. ATP + Acetate <=> ADP + Acetyl phosphate (R00315, EC 2.7.2.1). Catalysed by acetate kinase: ackA (AYP1020_0991).

[Reductive citrate cycle (Arnon-Buchanan cycle) (module M00173, partly present)]
1. Acetyl-CoA <=> Pyruvate. Reaction R01196 (korA, korB), as in the alternative to steps 1-3 of module M00307.
2. Pyruvate <=> Phosphoenolpyruvate. ATP + Pyruvate + Orthophosphate <=> AMP + Phosphoenolpyruvate + Diphosphate (R00206, EC 2.7.9.1). Catalysed by pyruvate, orthophosphate dikinase: ppdK (AYP1020_1784).
3. Phosphoenolpyruvate <=> Oxaloacetate. Reaction R00345. No gene is listed for this step.
  Alternative to steps 2-3: Pyruvate <=> Oxaloacetate. ATP + Pyruvate + HCO3- <=> ADP + Orthophosphate + Oxaloacetate (R00344, EC 6.4.1.1). Catalysed by pyruvate carboxylase: cfiB_1 (AYP1020_0438).
4. Oxaloacetate <=> (S)-Malate. Reaction R00342 (mdh), as in step 10 of module M00009.
5. (S)-Malate <=> Fumarate. Reaction R01082 (fumC), as in step 9 of module M00009.
6. Fumarate <=> Succinate. Reaction R02164 (frdA, frdB, sdhC), as in step 8 of module M00009.
7. Succinate <=> Succinyl-CoA. Reaction R00405 (sucD, sucC), as in step 7 of module M00009.
8. Succinyl-CoA <=> 2-Oxoglutarate. Reaction R01197 (korA, korB), as in the alternative to steps 4-5 of module M00009.
9. 2-Oxoglutarate <=> Isocitrate. Reaction R00267 (icd), as in step 3 of module M00009.
10. Isocitrate <=> cis-Aconitate. Reaction R01900 (acnA), as in step 2 of module M00009.
11. cis-Aconitate <=> Citrate. Reaction R01325 (acnA), as in step 2 of module M00009.
12. Citrate <=> (3S)-Citryl-CoA. Reaction R01322. No gene is listed for this step.
13. (3S)-Citryl-CoA <=> Oxaloacetate + Acetyl-CoA. Reaction R00354. No gene is listed for this step.

[Heme biosynthesis, plants and bacteria, glutamate => heme (module M00121, partly present)]
1. L-Glutamate <=> L-Glutamyl-tRNA(Glu). tRNA(Glu) + L-Glutamate + ATP <=> L-Glutamyl-tRNA(Glu) + Diphosphate + AMP (R05578, EC 6.1.1.24). Catalysed by nondiscriminating glutamyl-tRNA synthetase: gltX (AYP1020_2276).
2. L-Glutamyl-tRNA(Glu) <=> (S)-4-Amino-5-oxopentanoate. Reaction R04109 (hemA), as in step 1 of module M00926.
3. (S)-4-Amino-5-oxopentanoate <=> 5-Aminolevulinate. Reaction R02272 (hemL1, hemL2), as in step 2 of module M00926.
4. 5-Aminolevulinate <=> Porphobilinogen. Reaction R00036 (hemB), as in step 3 of module M00926.
5. Porphobilinogen <=> Hydroxymethylbilane. Reaction R00084 (hemC), as in step 4 of module M00926.
6. Hydroxymethylbilane <=> Uroporphyrinogen III. Reaction R03165 (AYP1020_0952), as in step 5 of module M00926.
7. Uroporphyrinogen III <=> Coproporphyrinogen III. Reaction R03197 (hemE), as in step 6 of module M00926.
8. Coproporphyrinogen III <=> Protoporphyrinogen IX. Reaction R03220 or R06895. No gene is listed for this step.
9. Protoporphyrinogen IX <=> Protoporphyrin. Protoporphyrinogen IX + 3 Oxygen <=> Protoporphyrin + 3 Hydrogen peroxide (R03222, EC 1.3.3.4). Catalysed by protoporphyrinogen/coproporphyrinogen III oxidase: hemY.
10. Protoporphyrin <=> Heme. Protoporphyrin + Fe2+ <=> Heme + 2 H+ (R00310, EC 4.98.1.1). Catalysed by protoporphyrin/coproporphyrin ferrochelatase: hemH.

[Lysine biosynthesis, acetyl-DAP pathway, aspartate => lysine (module M00525, partly present)]
1. L-Aspartate <=> 4-Phospho-L-aspartate. Reaction R00480 (yclM, lysC), as in step 1 of module M00017.
2. 4-Phospho-L-aspartate <=> L-Aspartate 4-semialdehyde. Reaction R02291 (asd), as in step 2 of module M00017.
3. L-Aspartate 4-semialdehyde <=> (2S,4S)-4-Hydroxy-2,3,4,5-tetrahydrodipicolinate. L-Aspartate 4-semialdehyde + Pyruvate <=> (2S,4S)-4-Hydroxy-2,3,4,5-tetrahydrodipicolinate + H2O (R10147, EC 4.3.3.7). Catalysed by 4-hydroxy-tetrahydrodipicolinate synthase: dapA (AYP1020_0703).
4. (2S,4S)-4-Hydroxy-2,3,4,5-tetrahydrodipicolinate <=> 2,3,4,5-Tetrahydrodipicolinate. 2,3,4,5-Tetrahydrodipicolinate + NAD+ + H2O <=> (2S,4S)-4-Hydroxy-2,3,4,5-tetrahydrodipicolinate + NADH + H+ (R04198, EC 1.17.1.8). Catalysed by 4-hydroxy-tetrahydrodipicolinate reductase: dapB (AYP1020_0704). Alternatively: 2,3,4,5-Tetrahydrodipicolinate + NADP+ + H2O <=> (2S,4S)-4-Hydroxy-2,3,4,5-tetrahydrodipicolinate + NADPH + H+ (R04199, EC 1.17.1.8). Catalysed by 4-hydroxy-tetrahydrodipicolinate reductase: dapB.
5. 2,3,4,5-Tetrahydrodipicolinate <=> N-Acetyl-L-2-amino-6-oxopimelate. 2,3,4,5-Tetrahydrodipicolinate + Acetyl-CoA + H2O <=> N-Acetyl-L-2-amino-6-oxopimelate + CoA (R04364, EC 2.3.1.89). Catalysed by tetrahydrodipicolinate N-acetyltransferase: dapH (AYP1020_0705).
6. N-Acetyl-L-2-amino-6-oxopimelate <=> N6-Acetyl-LL-2,6-diaminoheptanedioate. N6-Acetyl-LL-2,6-diaminoheptanedioate + 2-Oxoglutarate <=> N-Acetyl-L-2-amino-6-oxopimelate + L-Glutamate (R04467, EC 2.6.1.-). Catalysed by aminotransferase: patA_1 (AYP1020_0370).
7. N6-Acetyl-LL-2,6-diaminoheptanedioate <=> LL-2,6-Diaminoheptanedioate. Reaction R02733. No gene is listed for this step.
8. LL-2,6-Diaminoheptanedioate <=> meso-2,6-Diaminoheptanedioate. Reaction R02735. No gene is listed for this step.
9. meso-2,6-Diaminoheptanedioate <=> L-Lysine. meso-2,6-Diaminoheptanedioate <=> L-Lysine + CO2 (R00451, EC 4.1.1.20). Catalysed by diaminopimelate decarboxylase: lysA (AYP1020_0708).

[Pimeloyl-ACP biosynthesis, BioC-BioH pathway, malonyl-ACP => pimeloyl-ACP (module M00572, partly present)]
1. Malonyl-[acyl-carrier protein] <=> Malonyl-[acp] methyl ester. Reaction R09543. No gene is listed for this step.
2. Malonyl-[acp] methyl ester <=> 3-Ketoglutaryl-[acp] methyl ester. Malonyl-[acp] methyl ester + Malonyl-[acyl-carrier protein] <=> 3-Ketoglutaryl-[acp] methyl ester + CO2 + Acyl-carrier protein (R10115, EC 2.3.1.179). Catalysed by 3-oxoacyl-[acyl-carrier-protein] synthase II: fabF.
3. 3-Ketoglutaryl-[acp] methyl ester <=> 3-Hydroxyglutaryl-[acp] methyl ester. 3-Ketoglutaryl-[acp] methyl ester + NADPH + H+ <=> 3-Hydroxyglutaryl-[acp] methyl ester + NADP+ (R10116, EC 1.1.1.100). Catalysed by 3-oxoacyl-[acyl-carrier protein] reductase: fabG_1, fabG_2, fabG_3.
4. 3-Hydroxyglutaryl-[acp] methyl ester <=> Enoylglutaryl-[acp] methyl ester. 3-Hydroxyglutaryl-[acp] methyl ester <=> Enoylglutaryl-[acp] methyl ester + H2O (R10117, EC 4.2.1.59). Catalysed by 3-hydroxyacyl-[acyl-carrier-protein] dehydratase: fabZ.
5. Enoylglutaryl-[acp] methyl ester <=> Glutaryl-[acp] methyl ester. Enoylglutaryl-[acp] methyl ester + NADPH + H+ <=> Glutaryl-[acp] methyl ester + NADP+ (R10118, EC 1.3.1.10). Catalysed by enoyl-[acyl-carrier protein] reductase I: fabI.
6. Glutaryl-[acp] methyl ester <=> 3-Ketopimeloyl-[acp] methyl ester. Glutaryl-[acp] methyl ester + Malonyl-[acyl-carrier protein] <=> 3-Ketopimeloyl-[acp] methyl ester + CO2 + Acyl-carrier protein (R10119, EC 2.3.1.179). Catalysed by 3-oxoacyl-[acyl-carrier-protein] synthase II: fabF.
7. 3-Ketopimeloyl-[acp] methyl ester <=> 3-Hydroxypimeloyl-[acp] methyl ester. 3-Ketopimeloyl-[acp] methyl ester + NADPH + H+ <=> 3-Hydroxypimeloyl-[acp] methyl ester + NADP+ (R10120, EC 1.1.1.100). Catalysed by 3-oxoacyl-[acyl-carrier protein] reductase: fabG_1, fabG_2, fabG_3.
8. 3-Hydroxypimeloyl-[acp] methyl ester <=> Enoylpimeloyl-[acp] methyl ester. 3-Hydroxypimeloyl-[acp] methyl ester <=> Enoylpimeloyl-[acp] methyl ester + H2O (R10121, EC 4.2.1.59). Catalysed by 3-hydroxyacyl-[acyl-carrier-protein] dehydratase: fabZ.
9. Enoylpimeloyl-[acp] methyl ester <=> Pimeloyl-[acyl-carrier protein] methyl ester. Enoylpimeloyl-[acp] methyl ester + NADPH + H+ <=> Pimeloyl-[acyl-carrier protein] methyl ester + NADP+ (R10122, EC 1.3.1.10). Catalysed by enoyl-[acyl-carrier protein] reductase I: fabI.
10. Pimeloyl-[acyl-carrier protein] methyl ester <=> Pimeloyl-[acyl-carrier protein]. Reaction R09725. No gene is listed for this step.

[Siroheme biosynthesis, glutamyl-tRNA => siroheme (module M00846, partly present)]
1. L-Glutamyl-tRNA(Glu) <=> (S)-4-Amino-5-oxopentanoate. Reaction R04109 (hemA), as in step 1 of module M00926.
2. (S)-4-Amino-5-oxopentanoate <=> 5-Aminolevulinate. Reaction R02272 (hemL1, hemL2), as in step 2 of module M00926.
3. 5-Aminolevulinate <=> Porphobilinogen. Reaction R00036 (hemB), as in step 3 of module M00926.
4. Porphobilinogen <=> Hydroxymethylbilane. Reaction R00084 (hemC), as in step 4 of module M00926.
5. Hydroxymethylbilane <=> Uroporphyrinogen III. Reaction R03165 (AYP1020_0952), as in step 5 of module M00926.
6. Uroporphyrinogen III <=> Precorrin 2. 2 S-Adenosyl-L-methionine + Uroporphyrinogen III <=> 2 S-Adenosyl-L-homocysteine + Precorrin 2 (R03194, EC 2.1.1.107). Catalysed by uroporphyrin-III C-methyltransferase: sumT_1 (AYP1020_1586), sumT_2 (AYP1020_1805).
7. Precorrin 2 <=> Sirohydrochlorin. Precorrin 2 + NAD+ <=> Sirohydrochlorin + NADH + H+ (R03947, EC 1.3.1.76). Catalysed by precorrin-2 dehydrogenase: sirC (AYP1020_1804).
8. Sirohydrochlorin <=> Siroheme. Reaction R02864. No gene is listed for this step.

[Thiamine biosynthesis, prokaryotes, AIR (+ DXP/glycine) => TMP/TPP (module M00895, partly present)]
1. Sulfur-carrier protein <=> Adenylyl-[sulfur-carrier protein]. Sulfur-carrier protein + ATP <=> Adenylyl-[sulfur-carrier protein] + Diphosphate (R07459, EC 2.7.7.73). Catalysed by sulfur carrier protein ThiS adenylyltransferase: moeB_2 (AYP1020_1668).
2. Adenylyl-[sulfur-carrier protein] <=> Thiocarboxy-[sulfur-carrier protein]. [Enzyme]-S-sulfanylcysteine + Adenylyl-[sulfur-carrier protein] + Reduced acceptor <=> AMP + Thiocarboxy-[sulfur-carrier protein] + [Enzyme]-cysteine + Acceptor (R07461, EC 2.8.1.4). Catalysed by tRNA uracil 4-sulfurtransferase: thiI (AYP1020_0995).
3. New starting compound: Glycine <=> Iminoglycine. Glycine + Oxygen <=> Iminoglycine + Hydrogen peroxide (R07463, EC 1.4.3.19). Catalysed by glycine oxidase: thiO (AYP1020_1665).
4. 1-Deoxy-D-xylulose 5-phosphate + Iminoglycine + Thiocarboxy-[sulfur-carrier protein] <=> 2-[(2R,5Z)-2-Carboxy-4-methylthiazol-5(2H)-ylidene]ethyl phosphate. 1-Deoxy-D-xylulose 5-phosphate + Iminoglycine + Thiocarboxy-[sulfur-carrier protein] <=> 2-[(2R,5Z)-2-Carboxy-4-methylthiazol-5(2H)-ylidene]ethyl phosphate + Sulfur-carrier protein + 2 H2O (R10247, EC 2.8.1.10). Catalysed by thiazole synthase: thiG (AYP1020_1667).
5. 2-[(2R,5Z)-2-Carboxy-4-methylthiazol-5(2H)-ylidene]ethyl phosphate <=> 2-(2-Carboxy-4-methylthiazol-5-yl)ethyl phosphate (R09977, EC 5.3.99.10). Catalysed by thiazole tautomerase (transcriptional regulator TenI): tenI (AYP1020_1664).
6. New starting compound: Aminoimidazole ribotide <=> 4-Amino-2-methyl-5-(phosphooxymethyl)pyrimidine. Reaction R03472. No gene is listed for this step.
7. 4-Amino-2-methyl-5-(phosphooxymethyl)pyrimidine <=> 4-Amino-5-hydroxymethyl-2-methylpyrimidine diphosphate. Reaction R04509 (thiD), as in step 3 of module M00899.
8. 4-Amino-5-hydroxymethyl-2-methylpyrimidine diphosphate + 2-(2-Carboxy-4-methylthiazol-5-yl)ethyl phosphate <=> Thiamin monophosphate. 4-Amino-5-hydroxymethyl-2-methylpyrimidine diphosphate + 2-(2-Carboxy-4-methylthiazol-5-yl)ethyl phosphate <=> Thiamin monophosphate + Diphosphate + CO2 (R10712, EC 2.5.1.3). Catalysed by thiamine-phosphate pyrophosphorylase: thiE.
9. Thiamin monophosphate <=> Thiamin diphosphate. Reaction R00617. No gene is listed for this step.

[De novo pyrimidine biosynthesis, glutamine (+ PRPP) => UMP (module M00051, partly present)]
1. L-Glutamine <=> Carbamoyl phosphate. 2 ATP + L-Glutamine + HCO3- + H2O <=> 2 ADP + Orthophosphate + L-Glutamate + Carbamoyl phosphate (R00575, EC 6.3.5.5). Catalysed by carbamoyl-phosphate synthase large subunit: carB (AYP1020_0510); carbamoyl-phosphate synthase small subunit: carA (AYP1020_0509).
2. Carbamoyl phosphate <=> N-Carbamoyl-L-aspartate. Carbamoyl phosphate + L-Aspartate <=> Orthophosphate + N-Carbamoyl-L-aspartate (R01397, EC 2.1.3.2). Catalysed by aspartate carbamoyltransferase catalytic subunit: pyrB (AYP1020_0507).
3. N-Carbamoyl-L-aspartate <=> (S)-Dihydroorotate. (S)-Dihydroorotate + H2O <=> N-Carbamoyl-L-aspartate (R01993, EC 3.5.2.3). Catalysed by dihydroorotase: pyrC (AYP1020_0508).
4. (S)-Dihydroorotate <=> Orotate. (S)-Dihydroorotate + Fumarate <=> Orotate + Succinate (R01867, EC 1.3.98.1). Catalysed by dihydroorotate dehydrogenase (fumarate): pyrD (AYP1020_1752).
5. Orotate + 5-Phospho-alpha-D-ribose 1-diphosphate <=> Orotidine 5'-phosphate. Orotidine 5'-phosphate + Diphosphate <=> Orotate + 5-Phospho-alpha-D-ribose 1-diphosphate (R01870, EC 2.4.2.10). Catalysed by orotate phosphoribosyltransferase: pyrE (AYP1020_0512).
6. Orotidine 5'-phosphate <=> UMP. Orotidine 5'-phosphate <=> UMP + CO2 (R00965, EC 4.1.1.23). Catalysed by orotidine-5'-phosphate decarboxylase: pyrF (AYP1020_0511).

[C5 isoprenoid biosynthesis, mevalonate pathway (module M00095, partly present)]
1. Acetyl-CoA <=> Acetoacetyl-CoA. 2 Acetyl-CoA <=> CoA + Acetoacetyl-CoA (R00238, EC 2.3.1.9). Catalysed by acetyl-CoA C-acetyltransferase: AYP1020_2109, yhfS (AYP1020_2323).
2. Acetoacetyl-CoA + Acetyl-CoA <=> (S)-3-Hydroxy-3-methylglutaryl-CoA. (S)-3-Hydroxy-3-methylglutaryl-CoA + CoA <=> Acetyl-CoA + H2O + Acetoacetyl-CoA (R01978, EC 2.3.3.10). Catalysed by hydroxymethylglutaryl-CoA synthase: pksG (AYP1020_1715).
3. (S)-3-Hydroxy-3-methylglutaryl-CoA <=> (R)-Mevalonate. Reaction R02082. No gene is listed for this step.
4. (R)-Mevalonate <=> (R)-5-Phosphomevalonate. ATP + (R)-Mevalonate <=> ADP + (R)-5-Phosphomevalonate (R02245, EC 2.7.1.36). Catalysed by mevalonate kinase: AYP1020_2340.
5. (R)-5-Phosphomevalonate <=> (R)-5-Diphosphomevalonate. ATP + (R)-5-Phosphomevalonate <=> ADP + (R)-5-Diphosphomevalonate (R03245, EC 2.7.4.2). Catalysed by phosphomevalonate kinase: AYP1020_2342.
6. (R)-5-Diphosphomevalonate <=> Isopentenyl diphosphate. ATP + (R)-5-Diphosphomevalonate <=> ADP + Orthophosphate + Isopentenyl diphosphate + CO2 (R01121, EC 4.1.1.33). Catalysed by diphosphomevalonate decarboxylase: AYP1020_2341.
7. Isopentenyl diphosphate <=> Dimethylallyl diphosphate (R01123, EC 5.3.3.2). Catalysed by isopentenyl-diphosphate Delta-isomerase: fni (AYP1020_1530).

[Methylcitrate cycle (module M00982, partly present)]
1. Oxaloacetate + Propanoyl-CoA <=> 2-Methylcitrate. 2-Methylcitrate + CoA <=> Propanoyl-CoA + Oxaloacetate + H2O (R00931, EC 2.3.3.5). Catalysed by 2-methylcitrate synthase: citZ.
2. 2-Methylcitrate <=> 2-Methyl-trans-aconitate. Reaction R11263. No gene is listed for this step.
3. 2-Methyl-trans-aconitate <=> (Z)-But-2-ene-1,2,3-tricarboxylate. Reaction R11264. No gene is listed for this step.
4. (Z)-But-2-ene-1,2,3-tricarboxylate <=> (2S,3R)-3-Hydroxybutane-1,2,3-tricarboxylate. (2S,3R)-3-Hydroxybutane-1,2,3-tricarboxylate <=> (Z)-But-2-ene-1,2,3-tricarboxylate + H2O (R04425, EC 4.2.1.99). Catalysed by aconitate hydratase A / 2-methylisocitrate dehydratase: acnA.
5. (2S,3R)-3-Hydroxybutane-1,2,3-tricarboxylate <=> Succinate. Reaction R00409. No gene is listed for this step.
6. Succinate <=> Fumarate. Reaction R02164 (frdA, frdB, sdhC), as in step 8 of module M00009.
7. Fumarate <=> (S)-Malate. Reaction R01082 (fumC), as in step 9 of module M00009.
8. (S)-Malate <=> Oxaloacetate. Reaction R00342 (mdh), as in step 10 of module M00009. Alternatively: Reaction R00361 (mqo1, mqo2_1, mqo2_2), as in step 10 of module M00009.

[Cysteine biosynthesis, methionine => cysteine (module M00609, partly present)]
1. L-Methionine <=> S-Adenosyl-L-methionine. Orthophosphate + Diphosphate + S-Adenosyl-L-methionine <=> ATP + L-Methionine + H2O (R00177, EC 2.5.1.6). Catalysed by S-adenosylmethionine synthetase: metK (AYP1020_1062).
2. S-Adenosyl-L-methionine <=> S-Adenosyl-L-homocysteine. Reaction R10404. No gene is listed for this step.
3. S-Adenosyl-L-homocysteine <=> S-Ribosyl-L-homocysteine. S-Adenosyl-L-homocysteine + H2O <=> S-Ribosyl-L-homocysteine + Adenine (R00194, EC 3.2.2.9). Catalysed by adenosylhomocysteine nucleosidase: mtnN (AYP1020_0896).
4. S-Ribosyl-L-homocysteine <=> L-Homocysteine. S-Ribosyl-L-homocysteine <=> (S)-4,5-Dihydroxypentane-2,3-dione + L-Homocysteine (R01291, EC 4.4.1.21). Catalysed by S-ribosylhomocysteine lyase: luxS (AYP1020_1321).
5. L-Homocysteine <=> L-Cystathionine. O-Acetyl-L-serine + L-Homocysteine <=> L-Cystathionine + Acetate (R10305, EC 2.5.1.134). Catalysed by cystathionine beta-synthase (O-acetyl-L-serine): mccA (AYP1020_2182).
6. L-Cystathionine <=> L-Cysteine. L-Cystathionine + H2O <=> L-Cysteine + Ammonia + 2-Oxobutanoate (R01001, EC 4.4.1.1). Catalysed by cystathionine gamma-lyase / homocysteine desulfhydrase: mccB (AYP1020_2183).

[Pyrimidine deoxyribonucleotide biosynthesis, UDP => dTTP (module M00938, partly present)]
1. UDP <=> dUDP. Reaction R02018 (nrdE2, nrdF), as in step 7 of module M00053.
2. dUDP <=> dUTP. Reaction R02331 (ndk), as in step 8 of module M00053.
3. dUTP <=> dUMP. Reaction R02100. No gene is listed for this step.
4. dUMP <=> dTMP. dUMP + 5,10-Methylenetetrahydrofolate <=> Dihydrofolate + dTMP (R02101, EC 2.1.1.45). Catalysed by thymidylate synthase: thyA (AYP1020_0744).
5. dTMP <=> dTDP. ATP + dTMP <=> ADP + dTDP (R02094, EC 2.7.4.9). Catalysed by dTMP kinase: tmk (AYP1020_2214).
6. dTDP <=> dTTP. ATP + dTDP <=> ADP + dTTP (R02093, EC 2.7.4.6). Catalysed by nucleoside-diphosphate kinase: ndk.

[Adenine ribonucleotide degradation, AMP => Urate (module M00958, partly present)]
1. AMP <=> IMP. Reaction R00181. No gene is listed for this step.
2. IMP <=> Inosine. IMP + H2O <=> Inosine + Orthophosphate (R01126, EC 3.1.3.5). Catalysed by 5'-nucleotidase / UDP-sugar diphosphatase: yfkN_4 (AYP1020_2303).
3. From the substrate of step 1: AMP <=> Adenosine. AMP + H2O <=> Adenosine + Orthophosphate (R00183, EC 3.1.3.5). Catalysed by 5'-nucleotidase / UDP-sugar diphosphatase: yfkN_4.
4. Adenosine <=> Inosine. Adenosine + H2O <=> Inosine + Ammonia (R01560, EC 3.5.4.4). Catalysed by purine-nucleoside/S-methyl-5'-thioadenosine phosphorylase / adenosine deaminase: AYP1020_0495.
5. Inosine <=> Hypoxanthine. Inosine + Orthophosphate <=> Hypoxanthine + alpha-D-Ribose 1-phosphate (R01863, EC 2.4.2.1). Catalysed by purine-nucleoside phosphorylase: deoD (AYP1020_1328); purine-nucleoside/S-methyl-5'-thioadenosine phosphorylase / adenosine deaminase: AYP1020_0495.
6. Hypoxanthine <=> Xanthine. Reaction R01768 or R01769. No gene is listed for this step.
7. Xanthine <=> Urate. Reaction R02103 or R02107. No gene is listed for this step.

[Phenylalanine biosynthesis, chorismate => phenylpyruvate => phenylalanine (module M00024, partly present)]
1. Chorismate <=> Prephenate (R01715, EC 5.4.99.5). Catalysed by chorismate mutase: AYP1020_0934; 3-deoxy-7-phosphoheptulonate synthase / chorismate mutase: aroF.
2. Prephenate <=> Phenylpyruvate. Prephenate <=> Phenylpyruvate + H2O + CO2 (R01373, EC 4.2.1.51). Catalysed by prephenate dehydratase: pheA (AYP1020_1192).
3. Phenylpyruvate <=> L-Phenylalanine. L-Phenylalanine + 2-Oxoglutarate <=> Phenylpyruvate + L-Glutamate (R00694, EC 2.6.1.9). Catalysed by histidinol-phosphate aminotransferase: hisC (AYP1020_0093).

[Tyrosine biosynthesis, chorismate => HPP => tyrosine (module M00025, partly present)]
1. Chorismate <=> Prephenate. Reaction R01715 (AYP1020_0934, aroF), as in step 1 of module M00024.
2. Prephenate <=> 3-(4-Hydroxyphenyl)pyruvate. Prephenate + NAD+ <=> 3-(4-Hydroxyphenyl)pyruvate + CO2 + NADH + H+ (R01728, EC 1.3.1.12). Catalysed by prephenate dehydrogenase: tyrC (AYP1020_0672).
3. 3-(4-Hydroxyphenyl)pyruvate <=> L-Tyrosine. L-Tyrosine + 2-Oxoglutarate <=> 3-(4-Hydroxyphenyl)pyruvate + L-Glutamate (R00734, EC 2.6.1.9). Catalysed by histidinol-phosphate aminotransferase: hisC.

[Isoleucine biosynthesis, pyruvate => 2-oxobutanoate (module M00535, partly present)]
1. Pyruvate <=> (R)-2-Methylmalate. Reaction R07399. No gene is listed for this step.
2. (R)-2-Methylmalate <=> 2-Methylmaleate. (R)-2-Methylmalate <=> 2-Methylmaleate + H2O (R03896, EC 4.2.1.35). Catalysed by 3-isopropylmalate/(R)-2-methylmalate dehydratase large subunit: leuC; 3-isopropylmalate/(R)-2-methylmalate dehydratase small subunit: leuD.
3. 2-Methylmaleate <=> D-erythro-3-Methylmalate. 2-Methylmaleate + H2O <=> D-erythro-3-Methylmalate (R03898, EC 4.2.1.35). Catalysed by 3-isopropylmalate/(R)-2-methylmalate dehydratase large subunit: leuC; 3-isopropylmalate/(R)-2-methylmalate dehydratase small subunit: leuD.
4. D-erythro-3-Methylmalate <=> 2-Oxobutanoate. 2-Oxobutanoate + CO2 + NADH + H+ <=> D-erythro-3-Methylmalate + NAD+ (R00994, EC 1.1.1.85). Catalysed by 3-isopropylmalate dehydrogenase: leuB.

[Assimilatory nitrate reduction, nitrate => ammonia (module M00531, partly present)]
1. Nitrate <=> Nitrite. Nitrite + Acceptor + H2O <=> Nitrate + Reduced acceptor (R00798, EC 1.7.99.-). Catalysed by nitrate reductase / nitrite oxidoreductase, alpha subunit: narG (AYP1020_1585); nitrate reductase / nitrite oxidoreductase, beta subunit: narY (AYP1020_1584); nitrate reductase gamma subunit: narX (AYP1020_1582).
